# Bacterial secretion system - Pseudomonas oryzihabitans USDA-ARS-USMARC-56511
KEGG pathway por03070
Organism: Pseudomonas oryzihabitans USDA-ARS-USMARC-56511 (Prokaryotes > Bacteria > other Gammaproteobacteria > Pseudomonas)
Genes are placed on KEGG's reference pathway by orthology. The organism may not use every step.
Class: Environmental Information Processing > Membrane transport

[Genes]
  APT59_17480: channel protein TolC [K12340]
  APT59_20500: type I secretion protein TolC [K12340]
  APT59_16805: type II secretion system protein GspD [K02453]
  APT59_16810: hypothetical protein [K02452]
  APT59_16795: type II secretion system protein GspF [K02455]
  APT59_16790: type II secretion system protein GspG [K02456]
  APT59_16785: type II secretion system protein GspH [K02457]
  APT59_16780: type II secretion system protein I/J [K02458]
  APT59_16775: type II secretion pathway protein XcpW [K02459]
  APT59_16825: general secretion pathway protein GspK [K02460]
  APT59_16770: general secretion pathway protein GspL [K02461]
  APT59_16800: type II secretion system protein GspE [K02454; EC 7.4.2.8]
  APT59_20240: type II secretion system protein E [K02454; EC 7.4.2.8]
  secD (APT59_05105): preprotein translocase subunit SecD [K03072]
  APT59_05110: preprotein translocase subunit SecF [K03074]
  APT59_20135: preprotein translocase subunit SecE [K03073]
  secY (APT59_19970): preprotein translocase subunit SecY [K03076]
  APT59_05100: preprotein translocase subunit YajC [K03210]
  APT59_00125: membrane protein insertase YidC [K03217]
  secA (APT59_03760): preprotein translocase subunit SecA [K03070; EC 7.4.2.8]
  APT59_03240: signal recognition particle-docking protein FtsY [K03110]
  APT59_01745: preprotein translocase subunit SecB [K03071]
  APT59_17660: RNA-binding protein [K03106; EC 3.6.5.4]
  tatA (APT59_03035): preprotein translocase subunit SecA [K03116]
  APT59_03030: preprotein translocase subunit TatA [K03117]
  APT59_03025: twin-arginine protein translocation system subunit TatC [K03118]
  APT59_20385: type IV secretion protein Rhs [K11904]
  APT59_21705: type IV secretion protein Rhs [K11904]
  APT59_21955: hypothetical protein [K11903]
  APT59_21675: type VI secretion protein [K11906]
  APT59_21690: type VI secretion protein VasK [K11891]
  APT59_21685: hypothetical protein [K11892]
  APT59_21660: ClpV1 family T6SS ATPase [K11907]
  APT59_21695: protein phosphatase [K11915; EC 3.1.3.16]
